Reactions with no subsystem in an organism or community that the file does not name (part 2 of 3)
Subsystem of Pseudomonas_SEED_model (gregmedlock/psy_recon), a genome-scale metabolic model of an organism or community that the file does not name. It holds 412 reactions and 307 genes.

- 14-methyl-3-hydroxy-hexa-decanoyl-ACP -> 14-methyl-trans-hexa-dec-2-enoyl-ACP + H2O in the cytosol_0. 14-methyl-3-hydroxy-hexa-decanoyl-ACP hydro-lyase (EC 4.2.1.0), encoded by unknown gene.
- NADH + H+ + 14-methyl-trans-hexa-dec-2-enoyl-ACP -> NAD + 14-methyl-hexa-decanoyl-ACP in the cytosol_0. 14-methyl-trans-hexa-dec-2-enoyl-ACP:NAD+ oxidoreductase (A-specific) (EC 1.3.1.0), encoded by PSPTO_3721.
- Malonyl-acyl-carrierprotein- + 4-methyl-pentanoyl-ACP -> CO2 + ACP + 6-methyl-3-oxo-heptanoyl-ACP in the cytosol_0. 4-methyl-pentanoyl-ACP:malonyl-[acyl-carrier-protein] C-acyltransferase (decarboxylating) (EC 2.3.1.0), encoded by PSPTO_1916 and (PSPTO_3830 or PSPTO_4683).
- NADPH + H+ + 6-methyl-3-oxo-heptanoyl-ACP <-> NADP + 6-methyl-3-hydroxy-heptanoyl-ACP in the cytosol_0. 6-methyl-3-oxo-heptanoyl-ACP:NADP+ oxidoreductase (EC 1.1.1.0), encoded by PSPTO_4380 or PSPTO_3054 or PSPTO_3832 or PSPTO_2396 or PSPTO_4201.
- Malonyl-acyl-carrierprotein- + 6-methyl-heptanoyl-ACP -> CO2 + ACP + 8-methyl-3-oxo-nonanoyl-ACP in the cytosol_0. 6-methyl-heptanoyl-ACP:malonyl-[acyl-carrier-protein] C-acyltransferase (decarboxylating) (EC 2.3.1.0), encoded by (PSPTO_4683 or PSPTO_3830) and PSPTO_1916.
- NADPH + H+ + 8-methyl-3-oxo-nonanoyl-ACP <-> NADP + 8-methyl-3-hydroxy-nonanoyl-ACP in the cytosol_0. 8-methyl-3-oxo-nonanoyl-ACP:NADP+ oxidoreductase (EC 1.1.1.0), encoded by PSPTO_2396 or PSPTO_4380 or PSPTO_3054 or PSPTO_3832 or PSPTO_4201.
- Malonyl-acyl-carrierprotein- + 12-methyl-tridecanoyl-ACP -> CO2 + ACP + 14-methyl-3-oxo-pentadecanoyl-ACP in the cytosol_0. 12-methyl-tridecanoyl-ACP:malonyl-[acyl-carrier-protein] C-acyltransferase (decarboxylating) (EC 2.3.1.0), encoded by PSPTO_1916 and (PSPTO_4683 or PSPTO_3830).
- NADPH + H+ + 14-methyl-3-oxo-pentadecanoyl-ACP <-> NADP + 14-methyl-3-hydroxy-pentadecanoyl-ACP in the cytosol_0. 14-methyl-3-oxo-pentadecanoyl-ACP:NADP+ oxidoreductase (EC 1.1.1.0), encoded by PSPTO_4380 or PSPTO_3054 or PSPTO_3832 or PSPTO_2396 or PSPTO_4201.
- Malonyl-acyl-carrierprotein- + 5-methyl-hexanoyl-ACP -> CO2 + ACP + 7-methyl-3-oxo-octanoyl-ACP in the cytosol_0. 5-methyl-hexanoyl-ACP:malonyl-[acyl-carrier-protein] C-acyltransferase (decarboxylating) (EC 2.3.1.0), encoded by PSPTO_1916 and (PSPTO_4683 or PSPTO_3830).
- NADPH + H+ + 7-methyl-3-oxo-octanoyl-ACP <-> NADP + 7-methyl-3-hydroxy-octanoyl-ACP in the cytosol_0. 7-methyl-3-oxo-octanoyl-ACP:NADP+ oxidoreductase (EC 1.1.1.0), encoded by PSPTO_2396 or PSPTO_4380 or PSPTO_3054 or PSPTO_3832 or PSPTO_4201.
- 7-methyl-3-hydroxy-octanoyl-ACP -> 7-methyl-trans-oct-2-enoyl-ACP + H2O in the cytosol_0. 7-methyl-3-hydroxy-octanoyl-ACP hydro-lyase (EC 4.2.1.0), encoded by unknown gene.
- NADH + H+ + 7-methyl-trans-oct-2-enoyl-ACP -> NAD + 7-methyl-octanoyl-ACP in the cytosol_0. 7-methyl-trans-oct-2-enoyl-ACP:NAD+ oxidoreductase (A-specific) (EC 1.3.1.0), encoded by PSPTO_3721.
- Malonyl-acyl-carrierprotein- + 4-methyl-hexanoyl-ACP -> CO2 + ACP + 6-methyl-3-oxo-octanoyl-ACP in the cytosol_0. 4-methyl-hexanoyl-ACP:malonyl-[acyl-carrier-protein] C-acyltransferase (decarboxylating) (EC 2.3.1.0), encoded by PSPTO_1916 and (PSPTO_4683 or PSPTO_3830).
- NADPH + H+ + 6-methyl-3-oxo-octanoyl-ACP <-> NADP + 6-methyl-3-hydroxy-octanoyl-ACP in the cytosol_0. 6-methyl-3-oxo-octanoyl-ACP:NADP+ oxidoreductase (EC 1.1.1.0), encoded by PSPTO_4201 or PSPTO_3054 or PSPTO_3832 or PSPTO_4380 or PSPTO_2396.
- 6-methyl-3-hydroxy-octanoyl-ACP -> H2O + 6-methyl-trans-oct-2-enoyl-ACP in the cytosol_0. 6-methyl-3-hydroxy-octanoyl-ACP hydro-lyase (EC 4.2.1.0), encoded by unknown gene.
- NADH + H+ + 6-methyl-trans-oct-2-enoyl-ACP -> NAD + 6-methyl-octanoyl-ACP in the cytosol_0. 6-methyl-trans-oct-2-enoyl-ACP:NAD+ oxidoreductase (A-specific) (EC 1.3.1.0), encoded by PSPTO_3721.
- hexadecanoyl-acp + Malonyl-acyl-carrierprotein- -> CO2 + ACP + 3-Oxooctodecanoyl-ACP in the cytosol_0. 3-Oxooctodecanoyl-ACP:malonyl-[acyl-carrier-protein] C-acyltransferase (decarboxylating) (EC 2.3.1.0), encoded by (PSPTO_3830 or PSPTO_4683) and PSPTO_1916.
- NADPH + H+ + 3-Oxooctodecanoyl-ACP <-> NADP + 3-Hydroxyoctodecanoyl-ACP in the cytosol_0. 3-Hydroxyoctodecanoyl-ACP:NADP+ oxidoreductase (EC 1.1.1.0), encoded by PSPTO_4380 or PSPTO_3054 or PSPTO_3832 or PSPTO_2396 or PSPTO_4201.
- Malonyl-acyl-carrierprotein- + 8-methyl-nonanoyl-ACP -> CO2 + ACP + 10-methyl-3-oxo-undecanoyl-ACP in the cytosol_0. 8-methyl-nonanoyl-ACP:malonyl-[acyl-carrier-protein] C-acyltransferase (decarboxylating) (EC 2.3.1.0), encoded by (PSPTO_3830 or PSPTO_4683) and PSPTO_1916.
- NADPH + H+ + 10-methyl-3-oxo-undecanoyl-ACP <-> NADP + 10-methyl-3-hydroxy-undecanoyl-ACP in the cytosol_0. 10-methyl-3-oxo-undecanoyl-ACP:NADP+ oxidoreductase (EC 1.1.1.0), encoded by PSPTO_2396 or PSPTO_4380 or PSPTO_3832 or PSPTO_3054 or PSPTO_4201.
- Malonyl-acyl-carrierprotein- + 10-methyl-undecanoyl-ACP -> CO2 + ACP + 12-methyl-3-oxo-tridecanoyl-ACP in the cytosol_0. 10-methyl-undecanoyl-ACP:malonyl-[acyl-carrier-protein] C-acyltransferase (decarboxylating) (EC 2.3.1.0), encoded by PSPTO_1916 and (PSPTO_4683 or PSPTO_3830).
- NADPH + H+ + 12-methyl-3-oxo-tridecanoyl-ACP <-> NADP + 12-methyl-3-hydroxy-tridecanoyl-ACP in the cytosol_0. 12-methyl-3-oxo-tridecanoyl-ACP:NADP+ oxidoreductase (EC 1.1.1.0), encoded by PSPTO_3054 or PSPTO_3832 or PSPTO_4380 or PSPTO_2396 or PSPTO_4201.
- NADPH + H+ + 5-methyl-3-oxo-hexanoyl-ACP <-> NADP + 5-methyl-3-hydroxy-hexanoyl-ACP in the cytosol_0. 5-methyl-3-oxo-hexanoyl-ACP:NADP+ oxidoreductase (EC 1.1.1.0), encoded by PSPTO_4201 or PSPTO_3832 or PSPTO_3054 or PSPTO_4380 or PSPTO_2396.
- 5-methyl-3-hydroxy-hexanoyl-ACP -> 5-methyl-trans-hex-2-enoyl-ACP + H2O in the cytosol_0. 5-methyl-3-hydroxy-hexanoyl-ACP hydro-lyase (EC 4.2.1.0), encoded by unknown gene.
- NADH + H+ + 5-methyl-trans-hex-2-enoyl-ACP -> NAD + 5-methyl-hexanoyl-ACP in the cytosol_0. 5-methyl-trans-hex-2-enoyl-ACP:NAD+ oxidoreductase (A-specific) (EC 1.3.1.0), encoded by PSPTO_3721.
- NADPH + H+ + 4-methyl-3-oxo-pentanoyl-ACP <-> NADP + 4-methyl-3-hydroxy-pentanoyl-ACP in the cytosol_0. 4-methyl-3-oxo-pentanoyl-ACP:NADP+ oxidoreductase (EC 1.1.1.0), encoded by PSPTO_4201 or PSPTO_2396 or PSPTO_4380 or PSPTO_3054 or PSPTO_3832.
- NADPH + H+ + 4-methyl-3-oxo-hexanoyl-ACP <-> NADP + 4-methyl-3-hydroxy-hexanoyl-ACP in the cytosol_0. 4-methyl-3-oxo-hexanoyl-ACP:NADP+ oxidoreductase (EC 1.1.1.0), encoded by PSPTO_4201 or PSPTO_2396 or PSPTO_4380 or PSPTO_3832 or PSPTO_3054.
- 4-methyl-3-hydroxy-hexanoyl-ACP -> H2O + 4-methyl-trans-hex-2-enoyl-ACP in the cytosol_0. 4-methyl-3-hydroxy-hexanoyl-ACP hydro-lyase (EC 4.2.1.0), encoded by unknown gene.
- NADH + H+ + 4-methyl-trans-hex-2-enoyl-ACP -> NAD + 4-methyl-hexanoyl-ACP in the cytosol_0. 4-methyl-trans-hex-2-enoyl-ACP:NAD+ oxidoreductase (A-specific) (EC 1.3.1.0), encoded by PSPTO_3721.
- H2O + 1-octadecanoyl-sn-glycerol 3-phosphate <-> H+ + Glycerol-3-phosphate + ocdca in the cytosol_0. Lysophospholipase L1 (2-acylglycerophosphotidate, n-C18:0) (periplasm) (EC 3.1.1.5), encoded by PSPTO_5299.
- Glycerol-3-phosphate + CDP-1,2-dihexadecanoylglycerol <-> CMP + Phosphatidylglycerophosphate dihexadecanoyl in the cytosol_0. Phosphatidylglycerol synthase (n-C16:0) (EC 2.7.8.5), encoded by PSPTO_3022 or PSPTO_5536.
- Glycerol-3-phosphate + CDP-1,2-dioctadec-11-enoylglycerol <-> CMP + Phosphatidylglycerophosphate dioctadec-11-enoyl in the cytosol_0. Phosphatidylglycerol synthase (n-C18:1) (EC 2.7.8.5), encoded by PSPTO_3022 or PSPTO_5536.
- H2O + 2-octadecanoyl-sn-glycerol 3-phosphate <-> 2 H+ + Glycerol-3-phosphate + ocdca in the cytosol_0. Lysophospholipase L2 (2-acylglycerophosphotidate, n-C18:0) (EC 3.1.1.5), encoded by PSPTO_5299.
- Glycerol-3-phosphate + CDP-1,2-diisohexadecanoylglycerol <-> CMP + Diisohexadecanoylphosphatidylglycerophosphate in the cytosol_0. isohexadecanoyl-CDPdiacylglycerol:sn-glycerol-3-phosphate 3-phosphatidyltransferase (EC 2.7.8.5), encoded by PSPTO_3022 or PSPTO_5536.
- H2O + 2-hexadec-9-enoyl-sn-glycerol 3-phosphate <-> 2 H+ + Glycerol-3-phosphate + hexadecenoate in the cytosol_0. Lysophospholipase L2 (2-acylglycerophosphotidate, n-C16:1) (EC 3.1.1.5), encoded by PSPTO_5299.
- Glycerol-3-phosphate + Menaquinone 8 -> Glycerone-phosphate + Menaquinol 8 in the cytosol_0. glycerol-3-phosphate dehydrogenase (menaquinone-8) (EC 1.1.99.5), encoded by PSPTO_4170.
- Fumarate + Menaquinol 8 <-> Succinate + Menaquinone 8 in the cytosol_0. fumarate reductase (EC 1.3.99.1), encoded by PSPTO_2197 or (unknown gene and PSPTO_2196 and unknown gene and PSPTO_2195 and unknown genes or (PSPTO_2197 and PSPTO_2198).
- Fumarate + 2-Demethylmenaquinol 8 <-> Succinate + 2-Demethylmenaquinone 8 in the cytosol_0. fumarate reductase (EC 1.3.99.1), encoded by PSPTO_2197 or (PSPTO_2196 and unknown genes and PSPTO_2195 and unknown genes or (PSPTO_2197 and PSPTO_2198).
- NADH + H+ + 2-Demethylmenaquinone 8 -> NAD + 2-Demethylmenaquinol 8 in the cytosol_0. quinone reductase (EC 1.6.5.2, 1.6.5.3), encoded by PSPTO_0917.
- Glycolate + 2-Demethylmenaquinone 8 -> Glyoxalate + 2-Demethylmenaquinol 8 in the cytosol_0. Glycolate oxidase, encoded by PSPTO_3555 and unknown gene and PSPTO_3556.
- H2O + NAD + Glyoxalate <-> NADH + 2 H+ + Oxalate in the cytosol_0. aldehyde dehydrogenase (glyoxylate, NAD), encoded by PSPTO_0092 or PSPTO_3064 or PSPTO_2673 or PSPTO_0418 or PSPTO_0728 or PSPTO_1881.
- Glycolate + Ubiquinone-8 <-> Glyoxalate + Ubiquinol-8 in the cytosol_0. Glycolate oxidase, encoded by PSPTO_3555 and unknown gene and PSPTO_3556.
- S-Adenosyl-L-methionine + 2-Demethylmenaquinone 8 -> S-Adenosyl-homocysteine + H+ + Menaquinone 8 in the cytosol_0. S-adenosylmethione:2-demethylmenaquinone methyltransferase, encoded by unknown gene.
- S-Adenosyl-L-methionine + Calmodulin L-lysine <-> S-Adenosyl-homocysteine + H+ + Calmodulin N6-methyl-L-lysine in the cytosol_0. S-Adenosyl-L-methionine:calmodulin-L-lysine N6-methyltransferase (EC 2.1.1.60), encoded by PSPTO_1742.
- H+ + Menaquinone 7 + S-Adenosyl-homocysteine -> S-Adenosyl-L-methionine + 2dmmq7 in the cytosol_0. S-adenosylmethione:2-demthylmenaquinone methyltransferase (menaquinone 7), encoded by unknown gene.
- S-Adenosyl-L-methionine + S + Dethiobiotin -> L-Methionine + H+ + BIOT + 5'-Deoxyadenosine in the cytosol_0. Biotin synthase (EC 2.8.1.6), encoded by PSPTO_0494.
- H2O + Biotin amide <-> NH3 + BIOT in the cytosol_0. Biotin-amide amidohydrolase (EC 3.5.1.12), encoded by PSPTO_0323 or PSPTO_0256.
- S-Adenosyl-L-methionine + Tetrahydropteroyltri-L-glutamate -> S-Adenosyl-homocysteine + H+ + 5-Methyltetrahydropteroyltri-L-glutamate in the cytosol_0. Methyltransferase (EC 2.1.1.-), encoded by PSPTO_4179.
- NADH + H+ + PPi + 2dmmq7 + CO2 -> all-trans-Heptaprenyl diphosphate + NAD + 1-4-Dihydroxy-2-naphthoate in the cytosol_0. 1 4 dihydroxy 2 naphthoate octaprenyltransferase, encoded by unknown gene.
- Succinylbenzoyl-CoA <-> CoA + 1-4-Dihydroxy-2-naphthoate in the cytosol_0. O-Succinylbenzoyl-CoA 1,4-dihydroxy-2-naphthoate-lyase (EC 4.1.3.36), encoded by PSPTO_2742.
- Isopentenyldiphosphate + all-trans-Heptaprenyl diphosphate -> PPi + H+ + Farnesylfarnesylgeraniol in the cytosol_0. rxn12008 (EC 2.5.1.-), encoded by unknown gene.
- NADH + H+ + Menaquinone 8 -> NAD + Menaquinol 8 in the cytosol_0. NADH dehydrogenase (menaquinone-8 & 0 protons) (EC 1.6.5.3), encoded by PSPTO_0917.
- L-Malate + Menaquinone 8 -> Oxaloacetate + Menaquinol 8 in the cytosol_0. Malate dehydrogenase (menaquinone 8 as acceptor) (EC 1.1.99.16), encoded by PSPTO_1136.
- Glycolate + Menaquinone 8 -> Glyoxalate + Menaquinol 8 in the cytosol_0. Glycolate oxidase, encoded by PSPTO_3555 and PSPTO_3556 and unknown gene.
- Glycerol-3-phosphate + CDP-1,2-dioctadecanoylglycerol <-> CMP + Phosphatidylglycerophosphate dioctadecanoyl in the cytosol_0. Phosphatidylglycerol synthase (n-C18:0) (EC 2.7.8.5), encoded by PSPTO_3022 or PSPTO_5536.
- H2O + 2-hexadecanoyl-sn-glycerol 3-phosphate <-> 2 H+ + Glycerol-3-phosphate + Palmitate in the cytosol_0. Lysophospholipase L2 (2-acylglycerophosphotidate, n-C16:0) (EC 3.1.1.5), encoded by PSPTO_5299.
- Glycerol-3-phosphate + Myristoyl-ACP -> ACP + 1-tetradecanoyl-sn-glycerol 3-phosphate in the cytosol_0. glycerol-3-phosphate acyltransferase (C14:0) (EC 2.3.1.15), encoded by PSPTO_1520.
- 2 H+ + Glycerol-3-phosphate + Octadecenoyl-ACP -> ACP + 1-octadec-11-enoyl-sn-glycerol 3-phosphate in the cytosol_0. glycerol-3-phosphate acyltransferase (C18:1) (EC 2.3.1.15), encoded by PSPTO_1520.
- Glycerol-3-phosphate + CDP-1,2-ditetradec-7-enoylglycerol <-> CMP + Phosphatidylglycerophosphate ditetradec-7-enoyl in the cytosol_0. Phosphatidylglycerol synthase (n-C14:1) (EC 2.7.8.5), encoded by PSPTO_5536 or PSPTO_3022.
- H2O + 2-tetradecanoyl-sn-glycerol 3-phosphate <-> 2 H+ + Glycerol-3-phosphate + Myristic acid in the cytosol_0. Lysophospholipase L2 (2-acylglycerophosphotidate, n-C14:0) (EC 3.1.1.5), encoded by PSPTO_5299.
- 2 H+ + Glycerol-3-phosphate + Tetradecenoyl-ACP -> ACP + 1-tetradec-7-enoyl-sn-glycerol 3-phosphate in the cytosol_0. glycerol-3-phosphate acyltransferase (C14:1) (EC 2.3.1.15), encoded by PSPTO_1520.
- H2O + 1-tetradec-7-enoyl-sn-glycerol 3-phosphate -> 2 H+ + Glycerol-3-phosphate + tetradecenoate in the cytosol_0. Lysophospholipase L1 (2-acylglycerophosphotidate, n-C14:1) (periplasm) (EC 3.1.1.5), encoded by PSPTO_5299.
- H+ + Glycerol-3-phosphate + Palmitoyl-CoA -> CoA + 1-hexadecanoyl-sn-glycerol 3-phosphate in the cytosol_0. glycerol 3 phosphate acyl coa acyltransferase 16 0 (EC 2.3.1.15), encoded by PSPTO_1520.
- Glycerol-3-phosphate + CDP-1,2-ditetradecanoylglycerol <-> CMP + Phosphatidylglycerophosphate ditetradecanoyl in the cytosol_0. Phosphatidylglycerol synthase (n-C14:0) (EC 2.7.8.5), encoded by PSPTO_3022 or PSPTO_5536.
- 2 H+ + Glycerol-3-phosphate + Hexadecenoyl-ACP -> ACP + 1-hexadec-9-enoyl-sn-glycerol 3-phosphate in the cytosol_0. glycerol-3-phosphate acyltransferase (C16:1) (EC 2.3.1.15), encoded by PSPTO_1520.
- H2O + 1-hexadec-9-enoyl-sn-glycerol 3-phosphate <-> 2 H+ + Glycerol-3-phosphate + hexadecenoate in the cytosol_0. Lysophospholipase L1 (2-acylglycerophosphotidate, n-C16:1) (periplasm) (EC 3.1.1.5), encoded by PSPTO_5299.
- 2 H+ + Glycerol-3-phosphate + Palmitoyl-ACP -> ACP + 1-hexadecanoyl-sn-glycerol 3-phosphate in the cytosol_0. glycerol-3-phosphate acyltransferase (C16:0) (EC 2.3.1.15), encoded by PSPTO_1520.
- Glycerol-3-phosphate + CDP-1,2-diisotetradecanoylglycerol <-> CMP + Diisotetradecanoylphosphatidylglycerophosphate in the cytosol_0. isotetradecanoyl-CDPdiacylglycerol:sn-glycerol-3-phosphate 3-phosphatidyltransferase (EC 2.7.8.5), encoded by PSPTO_5536 or PSPTO_3022.
- Glycerol-3-phosphate + CDP-1,2-didodecanoylglycerol <-> CMP + Phosphatidylglycerophosphate didodecanoyl in the cytosol_0. Phosphatidylglycerol synthase (n-C12:0) (EC 2.7.8.5), encoded by PSPTO_5536 or PSPTO_3022.
- Glycerol-3-phosphate + CDP-1,2-dihexadec-9-enoylglycerol <-> CMP + Phosphatidylglycerophosphate dihexadec-9-enoyl in the cytosol_0. Phosphatidylglycerol synthase (n-C16:1) (EC 2.7.8.5), encoded by PSPTO_5536 or PSPTO_3022.
- H2O + 1-Acyl-sn-glycero-3-phosphoethanolamine hexadec-9-enoyl <-> H+ + Glycerophosphoethanolamine + hexadecenoate in the cytosol_0. Lysophospholipase L1 (2-acylglycerophosphoethanolamine, n-C16:1) (periplasm) (EC 3.1.1.5), encoded by PSPTO_5299.
- H2O + 2-Acyl-sn-glycero-3-phosphoethanolamine dodecanoyl <-> H+ + Glycerophosphoethanolamine + ddca in the cytosol_0. Lysophospholipase L2 (2-acylglycerophosphoethanolamine, n-C12:0) (EC 3.1.1.5), encoded by PSPTO_5299.
- H2O + L-2-Lysophosphatidylethanolamine <-> H+ + Glycerophosphoethanolamine + octadecenoate in the cytosol_0. Lysophospholipase L1 (2-acylglycerophosphoethanolamine, n-C18:1) (periplasm) (EC 3.1.1.5), encoded by PSPTO_5299.
- H2O + 2-Acyl-sn-glycero-3-phosphoethanolamine (n-C16:0) <-> H+ + Palmitate + Glycerophosphoethanolamine in the cytosol_0. Lysophospholipase L2 (2-acylglycerophosphoethanolamine, n-C16:0) (EC 3.1.1.5), encoded by PSPTO_5299.
- H2O + 1-Acyl-sn-glycero-3-phosphoglycerol hexadecanoyl <-> H+ + Palmitate + Glycerophosphoglycerol in the cytosol_0. Lysophospholipase L1 (2-acylglycerophosphoglycerol, n-C16:0) (periplasm) (EC 3.1.1.5), encoded by PSPTO_5299.
- H2O + 2-Acyl-sn-glycero-3-phosphoglycerol hexadecanoyl <-> H+ + Palmitate + Glycerophosphoglycerol in the cytosol_0. Lysophospholipase L2 (2-acylglycerophosphoglycerol, n-C16:0) (EC 3.1.1.5), encoded by PSPTO_5299.
- H2O + 1-Acyl-sn-glycero-3-phosphoethanolamine hexadecanoyl <-> H+ + Palmitate + Glycerophosphoethanolamine in the cytosol_0. Lysophospholipase L1 (2-acylglycerophosphoethanolamine, n-C16:0) (periplasm) (EC 3.1.1.5), encoded by PSPTO_5299.
- H2O + 2-Acyl-sn-glycero-3-phosphoethanolamine octadec-11-enoyl <-> H+ + Glycerophosphoethanolamine + octadecenoate in the cytosol_0. Lysophospholipase L2 (2-acylglycerophosphoethanolamine, n-C18:1) (EC 3.1.1.5), encoded by PSPTO_5299.
- H2O + 2-Acyl-sn-glycero-3-phosphoethanolamine tetradecanoyl <-> H+ + Glycerophosphoethanolamine + Myristic acid in the cytosol_0. Lysophospholipase L2 (2-acylglycerophosphoethanolamine, n-C14:0) (EC 3.1.1.5), encoded by PSPTO_5299.
- H2O + 2-Acyl-sn-glycero-3-phosphoethanolamine (n-C18:0) <-> H+ + Glycerophosphoethanolamine + ocdca in the cytosol_0. Lysophospholipase L2 (2-acylglycerophosphoethanolamine, n-C18:0) (EC 3.1.1.5), encoded by PSPTO_5299.
- H2O + 1-Acyl-sn-glycero-3-phosphoethanolamine tetradecanoyl <-> H+ + Glycerophosphoethanolamine + Myristic acid in the cytosol_0. Lysophospholipase L1 (2-acylglycerophosphoethanolamine, n-C14:0) (periplasm) (EC 3.1.1.5), encoded by PSPTO_5299.
- H2O + 1-Acyl-sn-glycero-3-phosphoethanolamine dodecanoyl <-> H+ + Glycerophosphoethanolamine + ddca in the cytosol_0. Lysophospholipase L1 (2-acylglycerophosphoethanolamine, n-C12:0) (periplasm) (EC 3.1.1.5), encoded by PSPTO_5299.
- H2O + 1-Acyl-sn-glycero-3-phosphoethanolamine tetradec-7-enoyl <-> H+ + Glycerophosphoethanolamine + tetradecenoate in the cytosol_0. Lysophospholipase L1 (2-acylglycerophosphoethanolamine, n-C14:1) (periplasm) (EC 3.1.1.5), encoded by PSPTO_5299.
- H2O + 2-Acyl-sn-glycero-3-phosphoethanolamine hexadec-9-enoyl <-> H+ + Glycerophosphoethanolamine + hexadecenoate in the cytosol_0. Lysophospholipase L2 (2-acylglycerophosphoethanolamine, n-C16:1) (EC 3.1.1.5), encoded by PSPTO_5299.
- H2O + 1-Acyl-sn-glycero-3-phosphoglycerol hexadec-9-enoyl <-> H+ + Glycerophosphoglycerol + hexadecenoate in the cytosol_0. Lysophospholipase L1 (2-acylglycerophosphoglycerol, n-C16:1) (periplasm) (EC 3.1.1.5), encoded by PSPTO_5299.
- H2O + 2-Acyl-sn-glycero-3-phosphoglycerol dodecanoyl <-> H+ + ddca + Glycerophosphoglycerol in the cytosol_0. Lysophospholipase L2 (2-acylglycerophosphoglycerol, n-C12:0) (EC 3.1.1.5), encoded by PSPTO_5299.
- H2O + 1-Acyl-sn-glycero-3-phosphoglycerol dodecanoyl <-> H+ + ddca + Glycerophosphoglycerol in the cytosol_0. Lysophospholipase L1 (2-acylglycerophosphoglycerol, n-C12:0) (periplasm) (EC 3.1.1.5), encoded by PSPTO_5299.
- H2O + 1-Acyl-sn-glycero-3-phosphoglycerol octadecanoyl <-> H+ + ocdca + Glycerophosphoglycerol in the cytosol_0. Lysophospholipase L1 (2-acylglycerophosphoglycerol, n-C18:0) (periplasm) (EC 3.1.1.5), encoded by PSPTO_5299.
- H2O + 2-Acyl-sn-glycero-3-phosphoglycerol octadecanoyl <-> H+ + ocdca + Glycerophosphoglycerol in the cytosol_0. Lysophospholipase L2 (2-acylglycerophosphoglycerol, n-C18:0) (EC 3.1.1.5), encoded by PSPTO_5299.
- 2-octadecanoyl-sn-glycerol 3-phosphate + H+ + ocdca -> 1,2-dioctadecanoyl-sn-glycerol 3-phosphate + H2O in the cytosol_0. Phospholipase A1 (phosphatidate, n-C18:0) (periplasm) (EC 3.1.1.32), encoded by unknown gene.
- CTP + 1,2-dioctadecanoyl-sn-glycerol 3-phosphate <-> PPi + H+ + CDP-1,2-dioctadecanoylglycerol in the cytosol_0. CDP-diacylglycerol synthetase (n-C18:0) (EC 2.7.7.41), encoded by PSPTO_1539 or PSPTO_5541.
- L-Serine + CDP-1,2-dioctadecanoylglycerol -> CMP + 2 H+ + phosphatidylserine dioctadecanoyl in the cytosol_0. Phosphatidylserine syntase (n-C18:0) (EC 2.7.8.8), encoded by PSPTO_0984 or PSPTO_3463.
- 2 H+ + phosphatidylserine dioctadecanoyl <-> CO2 + phosphatidylethanolamine dioctadecanoyl in the cytosol_0. Phosphatidylserine decarboxylase (n-C18:0) (EC 4.1.1.65), encoded by PSPTO_4955.
- ATP + 1,2-Diacyl-sn-glycerol dioctadecanoyl <-> ADP + 1,2-dioctadecanoyl-sn-glycerol 3-phosphate in the cytosol_0. diacylglycerol kinase (n-C18:0) (EC 2.7.1.107), encoded by PSPTO_4026.
- H+ + ocdca + 1-Acyl-sn-glycero-3-phosphoglycerol octadecanoyl -> Phosphatidylglycerol dioctadecanoyl + H2O in the cytosol_0. Phospholipase A2 (phosphatidylglycerol, n-C18:0) (periplasm) (EC 3.1.1.4), encoded by unknown gene.
- H2O + 1-Acyl-sn-glycero-3-phosphoglycerol tetradec-7-enoyl <-> H+ + Glycerophosphoglycerol + tetradecenoate in the cytosol_0. Lysophospholipase L1 (2-acylglycerophosphoglycerol, n-C14:1) (periplasm) (EC 3.1.1.5), encoded by PSPTO_5299.
- H2O + 2-Acyl-sn-glycero-3-phosphoglycerol tetradecanoyl <-> H+ + Glycerophosphoglycerol + Myristic acid in the cytosol_0. Lysophospholipase L2 (2-acylglycerophosphoglycerol, n-C14:0) (EC 3.1.1.5), encoded by PSPTO_5299.
- H2O + 2-Acyl-sn-glycero-3-phosphoglycerol octadec-11-enoyl <-> H+ + Glycerophosphoglycerol + octadecenoate in the cytosol_0. Lysophospholipase L2 (2-acylglycerophosphoglycerol, n-C18:1) (EC 3.1.1.5), encoded by PSPTO_5299.
- H2O + 1-Acyl-sn-glycero-3-phosphoglycerol tetradecanoyl <-> H+ + Glycerophosphoglycerol + Myristic acid in the cytosol_0. Lysophospholipase L1 (2-acylglycerophosphoglycerol, n-C14:0) (periplasm) (EC 3.1.1.5), encoded by PSPTO_5299.
- H2O + 1-Acyl-sn-glycero-3-phosphoglycerol octadec-11-enoyl <-> H+ + Glycerophosphoglycerol + octadecenoate in the cytosol_0. Lysophospholipase L1 (2-acylglycerophosphoglycerol, n-C18:1) (periplasm) (EC 3.1.1.5), encoded by PSPTO_5299.
- H2O + 2-Acyl-sn-glycero-3-phosphoglycerol hexadec-9-enoyl <-> H+ + Glycerophosphoglycerol + hexadecenoate in the cytosol_0. Lysophospholipase L2 (2-acylglycerophosphoglycerol, n-C16:1) (EC 3.1.1.5), encoded by PSPTO_5299.
- ATP + CoA + hexadecenoate -> PPi + AMP + Hexadecenoyl-CoA in the cytosol_0. fatty-acid--CoA ligase (hexadecenoate), peroxisomal, encoded by PSPTO_4097 or PSPTO_4098 or PSPTO_2991 or PSPTO_4685.
- ATP + CoA + octadecenoate -> PPi + AMP + Octadecenoyl-CoA in the cytosol_0. fatty-acid--CoA ligase (octadecenoate), encoded by PSPTO_2991 or PSPTO_4685 or PSPTO_4097 or PSPTO_4098.
- H2O + Cyanate -> Carbamate in the cytosol_0. carbamate hydro-lyase (EC 4.2.1.104), encoded by PSPTO_1930.
- -> DNA replication in the cytosol_0. DNA replication, encoded by PSPTO_0656 and PSPTO_3658 and PSPTO_3826 and PSPTO_3514 and PSPTO_1549 and PSPTO_4814 and PSPTO_1812 and PSPTO_5516 and PSPTO_1745 and unknown gene and PSPTO_0004 and unknown genes and PSPTO_4960 and PSPTO_0538 and PSPTO_5137 and PSPTO_0001 and unknown gene and PSPTO_1813 and PSPTO_4963 and PSPTO_3646 and unknown gene and PSPTO_0002.
- ATP + Guanidinoethyl methyl phosphate <-> ADP + H+ + N'-Phosphoguanidinoethyl methyl phosphate in the cytosol_0. ATP:guanidinoethyyl-methyl-phosphate phosphotransferase (EC 2.7.3.7), encoded by PSPTO_5250.
- H2O + ATP + GTP + Sulfate <-> Phosphate + PPi + GDP + H+ + APS in the cytosol_0. Sulfate adenyltransferase, encoded by PSPTO_4433 and PSPTO_4432.
- APS + trdrd -> AMP + H+ + Sulfite + trdox in the cytosol_0. AMP sulfite thioredoxin disulfide oxidoreductaseadenosine 5 phosphosulfate forming (EC 1.8.4.10), encoded by PSPTO_2280 and unknown gene.
- H2O + Deoxylimonate <-> H+ + Deoxylimononic acid D-ring-lactone in the cytosol_0. Deoxylimonate A-ring-lactonohydrolase (EC 3.1.1.46), encoded by PSPTO_5299.
- H2O + Methylenediurea <-> NH3 + N-(Carboxyaminomethyl)urea in the cytosol_0. Methylenediurea aminohydrolase (EC 3.5.3.21), encoded by PSPTO_3668.
- 2 H+ + N-(Carboxyaminomethyl)urea <-> CO2 + N-(Aminomethyl)urea in the cytosol_0. N-(Carboxyaminomethyl)urea aminohydrolase (EC 3.5.3.21), encoded by PSPTO_3668.
- FADH2 + Ubiquinone-8 -> FAD + H+ + Ubiquinol-8 in the cytosol_0. succinate dehyrdogenase, encoded by (PSPTO_2197 and PSPTO_2198) or PSPTO_2195 or PSPTO_2196.
- CMP-N-acetylneuraminate + GT1a <-> CMP + H+ + GQ1 in the cytosol_0. rxn03463 (EC 2.4.99.8), encoded by PSPTO_0699.
- Neu5Ac + GT1b <-> H2O + GQ1 in the cytosol_0. Acylneuraminyl hydrolase (EC 3.2.1.18), encoded by PSPTO_3694 or PSPTO_3170 or PSPTO_3318.
- ATP + Nucleoside phosphate <-> ADP + NDP in the cytosol_0. ATP:nucleoside-phosphate phosphotransferase (EC 2.7.4.4), encoded by PSPTO_0075.
- ATP + 1,2-Diacyl-sn-glycerol ditetradec-7-enoyl <-> ADP + 1,2-ditetradec-7-enoyl-sn-glycerol 3-phosphate in the cytosol_0. diacylglycerol kinase (n-C14:1) (EC 2.7.1.107), encoded by PSPTO_4026.
- CTP + 1,2-ditetradec-7-enoyl-sn-glycerol 3-phosphate <-> PPi + H+ + CDP-1,2-ditetradec-7-enoylglycerol in the cytosol_0. CDP-diacylglycerol synthetase (n-C14:1) (EC 2.7.7.41), encoded by PSPTO_5541 or PSPTO_1539.
- L-Serine + CDP-1,2-ditetradec-7-enoylglycerol -> CMP + 2 H+ + phosphatidylserine ditetradec-7-enoyl in the cytosol_0. Phosphatidylserine syntase (n-C14:1) (EC 2.7.8.8), encoded by PSPTO_0984 or PSPTO_3463.
- 2 H+ + phosphatidylserine ditetradec-7-enoyl <-> CO2 + phosphatidylethanolamine ditetradec-7-enoyl in the cytosol_0. Phosphatidylserine decarboxylase (n-C14:1) (EC 4.1.1.65), encoded by PSPTO_4955.
- ATP + Formate + Dihydrofolate <-> ADP + Phosphate + 10-Formyldihydrofolate in the cytosol_0. Formate:dihydrofolate ligase (ADP-forming) (EC 6.3.4.17), encoded by PSPTO_3968.
- H2S2O3 + O-Acetyl-L-serine + trdrd -> Acetate + H+ + Sulfite + L-Cysteine + trdox in the cytosol_0. O3 acetyl L serine thiosulfate 2 amino 2 carboxyethyltransferase reducing L cysteine forming (EC 2.5.1.47, 2.5.1.49), encoded by PSPTO_3902.
- O2 + FMNH2 + Sulfoacetate -> H2O + Glyoxalate + FMN + H+ + Sulfite in the cytosol_0. FMNH2-dependent monooxygenase (sulfoacetate), encoded by PSPTO_3466 or PSPTO_1795.
- 1-(4-Hydroxyphenyl)-2-(methylamino)ethanol <-> Methanamine + 4-Hydroxyphenylacetaldehyde in the cytosol_0. 1-(4-Hydroxyphenyl)-2-(methylamino)ethanol hydro-lyase (EC 4.2.1.88), encoded by PSPTO_1335.
- H2O + N-Methylhexanamide <-> Methanamine + Hexanoate in the cytosol_0. N-Methylhexanamide amidohydrolase (EC 3.5.1.39), encoded by PSPTO_4034.
- NAD + (R)-Mandelate <-> NADH + H+ + Benzoylformate in the cytosol_0. rxn02687 (EC 1.1.1.379, 1.2.1.-), encoded by PSPTO_2176 or PSPTO_4103.
- NADH + 2 H+ + Riboflavin <-> NAD + Reduced riboflavin in the cytosol_0. reduced riboflavin NAD plus oxidoreductase (EC 1.5.1.30, 1.5.1.41), encoded by PSPTO_3733 or PSPTO_2453.
- NAD + TTP <-> NADP + H+ + dTDP in the cytosol_0. NAD kinase (dTTP) (EC 2.7.1.23), encoded by PSPTO_3793.
- H2O + gly-pro-L -> Glycine + L-Proline in the cytosol_0. methionyl aminopeptidase, encoded by (PSPTO_2362 or PSPTO_1533 or PSPTO_0280) or PSPTO_1271 or PSPTO_3788.
- ATP + CoA + fa4 -> PPi + AMP + fa4coa in the cytosol_0. FACOAL150(anteiso) (EC 6.2.1.3), encoded by PSPTO_2991 or PSPTO_4685 or PSPTO_4097 or PSPTO_4098.
- Citramalyl-CoA <-> H2O + Itaconyl-CoA in the cytosol_0. Citramalyl-CoA hydro-lyase (EC 4.2.1.56), encoded by PSPTO_2179.
- ATP + 1,2-Diisopentadecanoyl-sn-glycerol <-> ADP + 1,2-diisopentadecanoyl-sn-glycerol 3-phosphate in the cytosol_0. isopentadecanoyl-Diacylglycerol kinase (EC 2.7.1.107), encoded by PSPTO_4026.
- CTP + 1,2-diisopentadecanoyl-sn-glycerol 3-phosphate <-> PPi + H+ + CDP-1,2-diisopentadecanoylglycerol in the cytosol_0. isopentadecanoyl-phosphatidate cytidylyltransferase (EC 2.7.7.41), encoded by PSPTO_1539 or PSPTO_5541.
- L-Serine + CDP-1,2-diisopentadecanoylglycerol -> CMP + 2 H+ + Diisopentadecanoylphosphatidylserine in the cytosol_0. isopentadecanoyl-CDPdiacylglycerol-serine O-phosphatidyltransferase (EC 2.7.8.8), encoded by PSPTO_0984 or PSPTO_3463.
- 2 H+ + Diisopentadecanoylphosphatidylserine <-> CO2 + Diisopentadecanoylphosphatidylethanolamine in the cytosol_0. isopentadecanoyl-phosphatidylserine decarboxylase (EC 4.1.1.65), encoded by PSPTO_4955.
- H2O + H+ + Biuret <-> CO2 + NH3 + Urea in the cytosol_0. Biuret amidohydrolase (EC 3.5.1.84), encoded by PSPTO_1598 or PSPTO_0177.
- D-Ribose <-> D-Ribulose in the cytosol_0. D ribose aldose ketose isomerase (EC 5.3.1.20), encoded by PSPTO_3816.
- ATP + 1,2-Diacyl-sn-glycerol dioctadec-11-enoyl <-> ADP + 1,2-dioctadec-11-enoyl-sn-glycerol 3-phosphate in the cytosol_0. diacylglycerol kinase (n-C18:1) (EC 2.7.1.107), encoded by PSPTO_4026.
- CTP + 1,2-dioctadec-11-enoyl-sn-glycerol 3-phosphate <-> PPi + H+ + CDP-1,2-dioctadec-11-enoylglycerol in the cytosol_0. CDP-diacylglycerol synthetase (n-C18:1) (EC 2.7.7.41), encoded by PSPTO_1539 or PSPTO_5541.